Folate metabolism in Leptotrichia buccalis C-1013-b
Subsystem of AGORA 1.03 Leptotrichia buccalis C-1013-b, a genome-scale metabolic model of Leptotrichia buccalis C-1013-b. It holds 30 reactions and 21 genes.

1. 4-amino-4-deoxychorismate synthase, EC 2.6.1.85
   chorismate + L-glutamine => 4-amino-4-deoxychorismate + L-glutamate(1-)  (cytosol)
   Genes: g.1972.peg.2213

2. dihydrofolate synthase, EC 6.3.2.12, 6.3.2.17
   ATP + Dihydropteroate + L-glutamate(1-) => ADP + 7,8-Dihydrofolate + H+ + phosphate  (cytosol)
   Genes: 523794.5.peg.1266 or 523794.5.peg.548

3. dihydrofolate reductase
   7,8-Dihydrofolate + NADP+ <=> Folate + NADPH  (cytosol)
   Genes: g.1972.peg.1975

4. Dihydrofolate Reductase, EC 1.5.1.3
   7,8-Dihydrofolate + H+ + NADPH <=> NADP+ + 5,6,7,8-Tetrahydrofolate  (cytosol)
   Genes: 523794.5.peg.693

5. Folylpolyglutamate Synthetase
   ATP + 4 L-glutamate(1-) + 5,6,7,8-Tetrahydrofolate => pentaglutamyl folate (THF) + ADP + 3 H2O + H+ + phosphate  (cytosol)
   Genes: 523794.5.peg.1266 or 523794.5.peg.548

6. TetrahydrofolateL-glutamate gamma-ligase (ADP-forming), EC 6.3.2.17
   ATP + L-glutamate(1-) + 5,6,7,8-Tetrahydrofolate => ADP + H+ + phosphate + Tetrahydrofolyl-[Glu](2)  (cytosol)
   Genes: (g.1972.peg.416 or g.1972.peg.1931) and (g.1972.peg.1931 or g.1972.peg.416)

7. Formate-Tetrahydrofolate Ligase
   ATP + Formate + 5,6,7,8-Tetrahydrofolate => 10-Formyltetrahydrofolate + ADP + phosphate  (cytosol)
   Genes: g.1972.peg.1679

8. Folylpolyglutamate Synthetase (10Fthf)
   10-Formyltetrahydrofolate + ATP + 4 L-glutamate(1-) => 10-formyltetrahydrofolate-[Glu](5) + ADP + 3 H2O + H+ + phosphate  (cytosol)
   Genes: (g.1972.peg.416 or g.1972.peg.1931) and (g.1972.peg.416 or g.1972.peg.1931)

9. Methenyltetrahydrofolate Cyclohydrolase, EC 1.5.1.15, 3.5.4.9
   H2O + 5,10-Methenyltetrahydrofolate <=> 10-Formyltetrahydrofolate + H+  (cytosol)
   Genes: g.1972.peg.1679 or (g.1972.peg.410 and g.1972.peg.410)

10. Glutamate formiminotransferase (EC 2.1.2.5) @ Glutamate formyltransferase
   5-Formiminotetrahydrofolate + L-glutamate(1-) <=> N-Formimidoyl-L-glutamate + H+ + 5,6,7,8-Tetrahydrofolate  (cytosol)
   Genes: g.1972.peg.675

11. Glycine Cleavage System, EC 1.4.4.2, 1.8.1.4, 2.1.2.10
   Glycine + NAD+ + 5,6,7,8-Tetrahydrofolate => CO2 + 5,10-Methylenetetrahydrofolate + NADH + Ammonium  (cytosol)
   Genes: g.1972.peg.46

12. methylenetetrahydrofolate reductase NADPH2
   5-Methyltetrahydrofolate + NADP+ <=> 2 H+ + 5,10-Methylenetetrahydrofolate + NADPH  (cytosol)
   Genes: g.1972.peg.1439

13. Methylenetetrahydrofolate Dehydrogenase (NADP), EC 1.5.1.5
   5,10-Methylenetetrahydrofolate + NADP+ <=> 5,10-Methenyltetrahydrofolate + NADPH  (cytosol)
   Genes: g.1972.peg.410 and g.1972.peg.410

14. aminomethyltransferase
   5-formyltetrahydrofolate(2-) + H+ <=> H2O + 5,10-Methenyltetrahydrofolate  (cytosol)
   Genes: g.1972.peg.46

15. Methylenetetrahydrofolate Dehydrogenase (NAD), EC 1.5.1.15
   5,10-Methylenetetrahydrofolate + NAD+ <=> 5,10-Methenyltetrahydrofolate + NADH  (cytosol)

16. 5-Methyltetrahydrofolate:NAD+ Oxidoreductase / Ec:1.5.1.20
   5-Methyltetrahydrofolate + NAD+ <=> 2 H+ + 5,10-Methylenetetrahydrofolate + NADH  (cytosol)
   Genes: g.1972.peg.1439

17. Dihydroneopterin triphosphate pyrophosphatase, EC 3.6.1.67
   7,8-dihydroneopterin 3-triphosphate(4-) + H2O => Dihydroneopterin monophosphate + H+ + Diphosphate  (cytosol)
   Genes: g.1972.peg.685

18. Dihydroneopterin monophosphate dephosphorylase, EC 3.6.1, 3.6.1.-
   Dihydroneopterin monophosphate + H2O => Dihydroneopterin + phosphate  (cytosol)
   Genes: g.1972.peg.685

19. dihydroneopterin aldolase
   Dihydroneopterin => 2-Amino-4-hydroxy-6-hydroxymethyl-7,8-dihydropteridine + glycolaldehyde  (cytosol)
   Genes: g.1972.peg.582

20. dihydropteroate synthase
   2-Amino-4-hydroxy-6-hydroxymethyl-7,8-dihydropteridine + 4-Aminobenzoate => Dihydropteroate + H2O  (cytosol)
   Genes: g.1972.peg.388

21. 2-amino-4-hydroxy-6-hydroxymethyldihydropteridine diphosphokinase
   2-Amino-4-hydroxy-6-hydroxymethyl-7,8-dihydropteridine + ATP => 2-Amino-4-hydroxy-6-hydroxymethyl-7,8-dihydropteridine diphosphate + AMP + H+  (cytosol)
   Genes: g.1972.peg.226

22. dihydropteroate synthase, EC 2.5.1.15
   2-Amino-4-hydroxy-6-hydroxymethyl-7,8-dihydropteridine diphosphate + 4-Aminobenzoate => Dihydropteroate + Diphosphate  (cytosol)
   Genes: g.1972.peg.388

23. dihydroneopterin aldolase
   Dihydroneopterin => 6-hydroxymethyl dihydropterin + glycolaldehyde  (cytosol)
   Genes: 523794.5.peg.1274

24. 6-hydroxymethyl-dihydropterin pyrophosphokinase, EC 2.7.6.3
   6-hydroxymethyl dihydropterin + ATP => 6-hydroxymethyl-dihydropterin pyrophosphate + AMP + H+  (cytosol)
   Genes: 523794.5.peg.1273

25. dihydropteroate synthase, EC 2.5.1.15
   4-Aminobenzoate + 6-hydroxymethyl-dihydropterin pyrophosphate => Dihydropteroate + Diphosphate  (cytosol)
   Genes: 523794.5.peg.1265

26. 5-Formethyltetrahydrofolate Cyclo-Ligase, EC 6.3.3.2
   5-formyltetrahydrofolate(2-) + ATP => ADP + 5,10-Methenyltetrahydrofolate + phosphate  (cytosol)
   Genes: g.1972.peg.1729

27. GTP 7, 8-8, 9-Dihydrolase, EC 3.5.4.16
   GTP + H2O => Formamidopyrimidine nucleoside triphosphate  (cytosol)
   Genes: g.1972.peg.114

28. Formamidopyrimidine Nucleoside Triphosphate 7, 8-8, 9-Dihydrolase, EC 3.5.4.16
   Formamidopyrimidine nucleoside triphosphate + H2O => 2,5-Diaminopyrimidine nucleoside triphosphate + Formate + H+  (cytosol)
   Genes: g.1972.peg.114

29. GTP 7, 8-8, 9-Dihydrolase, EC 3.5.4.16
   2,5-Diaminopyrimidine nucleoside triphosphate => 2,5-Diamino-6-(5-triphosphoryl-3,4-trihydroxy-2-oxopentyl)- amino-4-oxopyrimidine  (cytosol)
   Genes: g.1972.peg.114

30. 2-Amino-4-Hydroxy-6- (Erythro-1, 2, 3-Trihydroxypropyl) Dihydropteridine Triphosphate 7, 8-8, 9-Dihydrolase, EC 3.5.4.16
   7,8-dihydroneopterin 3-triphosphate(4-) + H2O => 2,5-Diamino-6-(5-triphosphoryl-3,4-trihydroxy-2-oxopentyl)- amino-4-oxopyrimidine  (cytosol)
   Genes: g.1972.peg.114

Genes: g.1972.peg.2213, g.1972.peg.1975, 523794.5.peg.693, 523794.5.peg.1266, 523794.5.peg.548, g.1972.peg.582, 523794.5.peg.1274, g.1972.peg.388, 523794.5.peg.1265, g.1972.peg.685, g.1972.peg.46, g.1972.peg.416, g.1972.peg.1931, g.1972.peg.1729, g.1972.peg.1679, g.1972.peg.675, g.1972.peg.226, 523794.5.peg.1273, g.1972.peg.1439, g.1972.peg.410, g.1972.peg.114